Fructose and mannose metabolism in Gardnerella vaginalis
Subsystem of 2702.107 (emmamglass/bacterialvaginosis_interactions), a genome-scale metabolic model of Gardnerella vaginalis. It holds 7 reactions and 7 genes.
The model file names no subsystems; reactions are grouped by the subsystem or pathway that their identifiers have in BiGG, VMH, KEGG or MetaCyc, so a group may be only a fragment of its pathway.
The model names genes by KEGG entries, such as gvh:HMPREF9231_0350. These are probably homologs, not this organism's own genes.

- ATP + D-Fructose <-> ADP + H+ + 6-O-phosphonato-beta-D-fructofuranose in the cytosol. ATP:D-fructose 6-phosphotransferase (EC 2.7.1.1, 2.7.1.4), encoded by gvh:HMPREF9231_0350.
- L-Fuculose1-phosphate <-> L-Lactaldehyde + Glycerone-phosphate in the cytosol. L-Fuculose-1-Phosphate Lactaldehyde-Lyase (EC 4.1.2.17), encoded by rpne:NCTC8284_00979.
- D-fructose-1-phosphate <-> D-Glyceraldehyde + Glycerone-phosphate in the cytosol. D-Fructose 1-phosphate D-glyceraldehyde-3-phosphate-lyase (EC 4.1.2.13), encoded by gvh:HMPREF9231_1338.
- D-Mannose1-phosphate + GTP -> GDP-mannose + PPi in the cytosol. Mannose-1-Phosphate Guanylyltransferase (EC 2.7.7.13), encoded by ful:C4N20_04100.
- D-Mannose1-phosphate <-> D-mannose-6-phosphate in the cytosol. D-Mannose 6-phosphate 1,6-phosphomutase (EC 5.4.2.8), encoded by hea:HL652_03140.
- L-Fucose + NAD <-> L-Fucono-1,5-lactone + NADH + H+ in the cytosol. L-fucose:NAD+ 1-oxidoreductase (EC 1.1.1.122), encoded by gvg:HMPREF0421_20694.
- L-Fuconate -> 2-Dehydro-3-deoxy-L-fuconate + H2O in the cytosol. L-Fuconate hydro-lyase (EC 4.2.1.68), encoded by gvh:HMPREF9231_0870.